Pentose Phosphate Pathway in an organism or community that the file does not name
Subsystem of iEco1288_CFTO73 (laurashub/BMI206IndividualProject), a genome-scale metabolic model of an organism or community that the file does not name. It holds 10 reactions and 13 genes.

reaction | equation | compartment | EC | gene rule | PMID
glucose 6-phosphate dehydrogenase | D-Glucose 6-phosphate + NADP+ ⇌ 6-phospho-D-glucono-1,5-lactone + H+ + NADPH | cytosol | 1.1.1.49 | c2265 | -
6-phosphogluconolactonase | 6-phospho-D-glucono-1,5-lactone + H2O → 6-Phospho-D-gluconate + H+ | cytosol | 3.1.1.31 | (c0844) or (c4640) | -
6-phosphogluconate dehydratase | 6-Phospho-D-gluconate → 2-Dehydro-3-deoxy-D-gluconate 6-phosphate + H2O | cytosol | 4.2.1.12 | c2264 | -
2-dehydro-3-deoxy-phosphogluconate aldolase | 2-Dehydro-3-deoxy-D-gluconate 6-phosphate → Glyceraldehyde 3-phosphate + Pyruvate | cytosol | 4.1.2.14 | c2263 | -
transaldolase | Glyceraldehyde 3-phosphate + Sedoheptulose 7-phosphate ⇌ D-Erythrose 4-phosphate + D-Fructose 6-phosphate | cytosol | 2.2.1.2 | (c2989) or (c0012) | -
transketolase | D-Erythrose 4-phosphate + D-Xylulose 5-phosphate ⇌ D-Fructose 6-phosphate + Glyceraldehyde 3-phosphate | cytosol | 2.2.1.1 | (c3520) or (c2990) | -
transketolase | alpha-D-Ribose 5-phosphate + D-Xylulose 5-phosphate ⇌ Glyceraldehyde 3-phosphate + Sedoheptulose 7-phosphate | cytosol | 2.2.1.1 | (c3520) or (c2990) | -
phosphogluconate dehydrogenase | 6-Phospho-D-gluconate + NADP+ → CO2 + NADPH + D-Ribulose 5-phosphate | cytosol | 1.1.1.44 | c2556 | -
ribulose 5-phosphate 3-epimerase | D-Ribulose 5-phosphate ⇌ D-Xylulose 5-phosphate | cytosol | 5.1.3.1 | c4156 | -
ribose-5-phosphate isomerase | alpha-D-Ribose 5-phosphate ⇌ D-Ribulose 5-phosphate | cytosol | 5.3.1.6 | (c3495) or (c5096) | -